Cyanoamino acid metabolism in Christiangramia forsetii KT0803
Subsystem of Gramella_0 (cgj-tang/MAMBO_MCMC_run), a genome-scale metabolic model of Christiangramia forsetii KT0803. It holds 3 reactions and 3 genes.
The model file names no subsystems; reactions are grouped by the subsystem or pathway that their identifiers have in BiGG, VMH, KEGG or MetaCyc, so a group may be only a fragment of its pathway.

- L-Glutamate + L-3-Cyanoalanine ⇌ H2O + gamma-Glutamyl-beta-cyanoalanine in the cytosol_0. (5-Glutamyl)-peptide:amino-acid 5-glutamyltransferase (EC 2.3.2.2), encoded by fig|411154.11.peg.1883.
- Formamide ⇌ H2O + HCN in the cytosol_0. formamide hydro lyase cyanide forming (EC 2.7.1.59, 4.2.1.66, 5.1.3.8), encoded by fig|411154.11.peg.1640.
- (Z)-Phenylacetaldehyde oxime ⇌ H2O + Benzyl cyanide in the cytosol_0. (Z)-phenylacetaldehyde-oxime hydro-lyase (EC 4.99.1.7), encoded by fig|411154.11.peg.3232.

Genes: fig|411154.11.peg.1883, fig|411154.11.peg.1640, fig|411154.11.peg.3232